# L-Carnitine Degradation I (SMP0485943)

Organism: Escherichia coli O111:H- str. 11128
Category: Metabolite Pathway / Metabolic
Propagated by homology from SMP0002051

## Summary
L-Carnitine can stimulate anaerobic growth of E.coli when exogenous electron acceptors (i.e. nitrate, etc.) are absent. During anaerobic growth, E.coli can reduce L-carnitine to γ-butyrobetaine by CoA-linked intermediates when carbon and nitrogen are present in the system. Therefore, L-carnitine may act as external electron acceptor for anaerobic growth as well as generation of an osmoprotectant for cell.

## References
PMID 7815937, PMID 1630901, PMID 9278503, PMID 8188598